folate biosynthesis in an organism or community that the file does not name
Subsystem of ELEG2014-04.16 (ImNotaGit/MTA), a genome-scale metabolic model of an organism or community that the file does not name. It holds 31 reactions and 12 genes.

reaction | equation | compartment | EC | gene rule | PMID
GTP cyclohydrolase I | H2O + GTP ⇌ 7,8-dihydroneopterin triphosphate + formate | cytosol | 3.5.4.16 | cat-4 | -
6-pyruvoyltetrahydropterin synthase | 7,8-dihydroneopterin triphosphate → 6-pyruvoyl tetrahydropterin + PPPi | cytosol | 4.2.3.12 | ptps-1 | -
Sepiapterin reductase | 6-pyruvoyl tetrahydropterin + 2 NADPH → tetrahydrobiopterin + 2 NADP+ | cytosol | 1.1.1.153 | - | -
alkaline phosphatase | 7,8-dihydroneopterin triphosphate + 3 H2O ⇌ 7,8-dihydro-D-neopterin + 3 phosphate + 3 proton | cytosol | 3.1.3.1 | Y105C5B.3 | -
S-formylglutathione hydrolase | S-formylglutathione + H2O ⇌ formate + proton + glutathione | cytosol | 3.1.2.12 | Y48G10A.1 | -
Formate--tetrahydrofolate ligase | formate + ATP + tetrahydrofolate ⇌ phosphate + proton + ADP + 10-formyl-tetrahydrofolate | cytosol | 6.3.4.3 | K07E3.4 | -
Methylenetetrahydrofolate dehydrogenase (NADP+) | H2O + 5,10-methenyltetrahydrofolate ⇌ 10-formyl-tetrahydrofolate | cytosol | 1.5.1.5 | dao-3 | -
Methenyltetrahydrofolate cyclohydrolase | H2O + 5,10-methenyltetrahydrofolate ⇌ proton + 10-formyl-tetrahydrofolate | cytosol | 3.5.4.9 | dao-3 | -
RXN 2961 c | S-hydroxymethylglutathione ⇌ formaldehyde + glutathione | cytosol | 4.4.1.22 | - | -
RXN 2881 c | tetrahydrofolate + formaldehyde ⇌ H2O + 5,10-methylene-THF | cytosol | - | - | -
Methylenetetrahydrofolate reductase (NADPH) | proton + 5,10-methylene-THF + NADH → 5-methyl-tetrahydrofolate + NAD+ | cytosol | 1.5.1.20 | C06A8.1 | -
Methylenetetrahydrofolate dehydrogenase (NAD+) | 5,10-methylene-THF + NAD+ → NADH + 5,10-methenyltetrahydrofolate | cytosol | 1.5.1.15 | dao-3 | -
GTP cyclohydrolase I | H2O + GTP ⇌ 7,8-dihydroneopterin triphosphate + formate | nucleus | 3.5.4.16 | cat-4 | -
6-pyruvoyltetrahydropterin synthase | 7,8-dihydroneopterin triphosphate → 6-pyruvoyl tetrahydropterin + PPPi | nucleus | 4.2.3.12 | ptps-1 | -
Sepiapterin reductase | 6-pyruvoyl tetrahydropterin + 2 NADPH → tetrahydrobiopterin + 2 NADP+ | nucleus | 1.1.1.153 | - | -
Folatepolyglutamate(n) | H2O → L-glutamate + a folylpolyglutamate(n) | cytosol | 3.4.19.9 | - | -
7,8-dihydropteroate:L-glutamate ligase (ADP-forming) | L-glutamate + ATP + 7,8-dihydropteroate → phosphate + ADP + 7,8-dihydrofolate | cytosol | 6.3.2.17 | F25B5.6 | -
Dihydrofolate reductase | tetrahydrofolate + NADP+ ⇌ proton + 7,8-dihydrofolate + NADPH | cytosol | 1.5.1.3 | dhfr-1 | -
RXN 3742 c | L-glutamate + ATP → phosphate + ADP + a folylpolyglutamate(n) | cytosol | 6.3.2.17 | F25B5.6 | -
Formate--tetrahydrofolate ligase | formate + ATP + tetrahydrofolate ⇌ phosphate + proton + ADP + 10-formyl-tetrahydrofolate | mitochondrion | 6.3.4.3 | K07E3.4 | -
Methylenetetrahydrofolate dehydrogenase (NADP+) | H2O + 5,10-methenyltetrahydrofolate ⇌ 10-formyl-tetrahydrofolate | mitochondrion | 1.5.1.5 | dao-3 | -
Methenyltetrahydrofolate cyclohydrolase | H2O + 5,10-methenyltetrahydrofolate ⇌ proton + 10-formyl-tetrahydrofolate | mitochondrion | 3.5.4.9 | dao-3 | -
7,8-dihydropteroate:L-glutamate ligase (ADP-forming) | L-glutamate + ATP + 7,8-dihydropteroate → phosphate + ADP + 7,8-dihydrofolate | mitochondrion | 6.3.2.17 | F25B5.6 | -
5-formyltetrahydrofolate cyclo-ligase | proton + ATP + 5-formyl-tetrahydrofolate → phosphate + ADP + 5,10-methenyltetrahydrofolate | cytosol | 6.3.3.2 | Y106G6E.4 | -
RXN 3742 m | L-glutamate + ATP → phosphate + ADP + a folylpolyglutamate(n) | mitochondrion | 6.3.2.17 | F25B5.6 | -
dihydrofolate reductase | tetrahydrofolate + 2 NADP+ → 2 proton + folate + 2 NADPH | cytosol | 1.5.1.3 | dhfr-1 | -
dihydrofolate reductase | 2 proton + folate + 2 NADPH → 7,8-dihydrofolate + 2 NADP+ | cytosol | 1.5.1.3 | dhfr-1 | -
RXN0 276 c | NAD+ + S-hydroxymethylglutathione → S-formylglutathione + proton + NADH | cytosol | 1.-.-.- | H24K24.3 | -
Methylenetetrahydrofolate dehydrogenase (NAD+) | 5,10-methylene-THF + NAD+ → NADH + 5,10-methenyltetrahydrofolate | mitochondrion | 1.5.1.15 | dao-3 | -
RXN 7908 c | 4-alpha-hydroxy-tetrahydrobiopterin → H2O + dihydrobiopterin | cytosol | 4.2.1.96 | pcbd-1 | -
RXN 7908 m | 4-alpha-hydroxy-tetrahydrobiopterin → H2O + dihydrobiopterin | mitochondrion | 4.2.1.96 | pcbd-1 | -

Genes: C06A8.1, cat-4, Y48G10A.1, dao-3, K07E3.4, F25B5.6, dhfr-1, ptps-1, Y106G6E.4, H24K24.3, Y105C5B.3, pcbd-1